mergedModel (LewisLabUCSD/celegans_reconciliation): Porphyrin and chlorophyll metabolism
Organism: Caenorhabditis elegans
4 reactions and 74 genes.

1. L-glutamate:tRNA(Glu) ligase (AMP-forming) (RC05578)
   ATP + L-Glutamate + tRNA (Glu) -> AMP + Diphosphate + L-Glutamyl-tRNA(Glu)  (cytosol)
   Genes: ears-1 [WBGene00001337]
   Note: GENE_LIST: ears-1
Equation: [c] : atp + glu-L + trnaglu = amp + glutrna + ppi

2. L-glutamate:tRNA(Glu) ligase (AMP-forming) (RM05578)
   ATP + L-Glutamate + tRNA (Glu) -> Diphosphate + AMP + L-Glutamyl-tRNA(Glu)  (mitochondrion)
   Genes: ears-2 [WBGene00001338]
   Note: GENE_LIST: ears-2
Equation: [m] : atp + glu-L + trnaglu = amp + glutrna + ppi

3. Fe(II):oxygen oxidoreductase (RC00078)
   4 H+ + O2 + 4 Fe2+ -> 2 H2O + 4 Fe3+  (cytosol)
   Genes: ftn-1 [WBGene00001500] or ftn-2 [WBGene00001501]
   Note: GENE_LIST: ftn-2; ftn-1
Equation: [c] : (4) fe2 + (4) h + o2 = (4) fe3 + (2) h2o

4. UDP-glucuronate-bilirubin glucuronyltransferase (RC02389)
   2 UDP-D-glucuronate + Bilirubin -> 2 UDP + Bilirubin beta-diglucuronide  (cytosol)
   Genes: C03A7.13 [WBGene00015371] or C55H1.1 [WBGene00016959] or F10D2.8 [WBGene00017337] or F54C1.1 [WBGene00018789] or H10D18.6 [WBGene00019181] or ugt-67 [WBGene00019235] or K04A8.10 [WBGene00019379] or ugt-1 [WBGene00007072] or ugt-10 [WBGene00020594] or ugt-11 [WBGene00020593] or ugt-12 [WBGene00020592] or ugt-13 [WBGene00019232] or ugt-14 [WBGene00019233] or ugt-15 [WBGene00008097] or ugt-16 [WBGene00013901] or ugt-17 [WBGene00007422] or ugt-18 [WBGene00013900] or ugt-19 [WBGene00019515] or ugt-2 [WBGene00007073] or ugt-20 [WBGene00019516] or ugt-21 [WBGene00007885] or ugt-22 [WBGene00007455] or ugt-23 [WBGene00007650] or ugt-24 [WBGene00016762] or ugt-25 [WBGene00015692] or ugt-26 [WBGene00015695] or ugt-27 [WBGene00015694] or ugt-29 [WBGene00021709] or ugt-3 [WBGene00013903] or ugt-30 [WBGene00011340] or ugt-31 [WBGene00021464] or ugt-32 [WBGene00018543] or ugt-33 [WBGene00007946] or ugt-34 [WBGene00009255] or ugt-35 [WBGene00044286] or ugt-36 [WBGene00017315] or ugt-37 [WBGene00017332] or ugt-38 [WBGene00017333] or ugt-39 [WBGene00017329] or ugt-4 [WBGene00013905] or ugt-40 [WBGene00017331] or ugt-41 [WBGene00017336] or ugt-42 [WBGene00017959] or ugt-43 [WBGene00008485] or ugt-44 [WBGene00008486] or ugt-45 [WBGene00021372] or ugt-46 [WBGene00015141] or ugt-47 [WBGene00011006] or ugt-48 [WBGene00015965] or ugt-49 [WBGene00007070] or ugt-5 [WBGene00013906] or ugt-50 [WBGene00011564] or ugt-51 [WBGene00015369] or ugt-52 [WBGene00018931] or ugt-53 [WBGene00020182] or ugt-54 [WBGene00012013] or ugt-55 [WBGene00011452] or ugt-56 [WBGene00011453] or ugt-58 [WBGene00009450] or ugt-59 [WBGene00011238] or ugt-6 [WBGene00013904] or ugt-60 [WBGene00007402] or ugt-61 [WBGene00018206] or ugt-62 [WBGene00010904] or ugt-63 [WBGene00015449] or ugt-64 [WBGene00015577] or ugt-65 [WBGene00008583] or ugt-7 [WBGene00015739] or ugt-8 [WBGene00019234] or ugt-9 [WBGene00020587]
   Note: GENE_LIST: C03A7.13; C55H1.1; K04A8.10; ugt-8; ugt-9; ugt-6; ugt-7; ugt-4; ugt-5; ugt-2; ugt-3; ugt-14; ugt-1; ugt-61; ugt-60; ugt-49; ugt-48; ugt-65; ugt-64; ugt-19; ugt-43; ugt-42; ugt-41; ugt-40; ugt-47; ugt-46; ugt-45; ugt-44; ugt-29; ugt-25; ugt-24; ugt-27; ugt-26; ugt-21; ugt-20; ugt-23; ugt-22; F54C1.1; F10D2.12; ugt-63; ugt-10; ugt-62; ugt-11; ugt-12; ugt-17; ugt-13; ugt-58; ugt-59; H10D18.6; ugt-54; ugt-55; ugt-56; ugt-15; ugt-50; ugt-51; ugt-52; ugt-53; ugt-18; H23N18.4; ugt-16; ugt-38; ugt-39; ugt-36; ugt-37; ugt-34; ugt-35; ugt-32; ugt-33; ugt-30; ugt-31
Equation: [c] : (2.0) udpgl